Propanoate metabolism in Lactobacillus paracasei subsp paracasei 8700 2
Subsystem of AGORA2 Lactobacillus paracasei subsp paracasei 8700 2, a genome-scale metabolic model of Lactobacillus paracasei subsp paracasei 8700 2, version 2.01. It holds 3 reactions and 4 genes.
Reactions are grouped by the subsystem they have in other AGORA2 strains.

reaction | equation | compartment | EC | gene rule | PMID
OBTFL: 2-Oxobutanoate formate lyase | 2-Oxobutanoate + CoA -> Formate + Propanoyl-CoA | cytoplasm | 2.3.1.54 | 537973.8.peg.97 | -
PTA2: Phosphate acetyltransferase | phosphate + Propanoyl-CoA -> CoA + Propanoyl phosphate | cytoplasm | 2.3.1.8 | 537973.8.peg.897 | -
PPAKr: Propionate kinase | ADP + Propanoyl phosphate <-> ATP + Propionate | cytoplasm | 2.7.2.1 | 537973.8.peg.1312 or 537973.8.peg.2174 | -

Genes: 537973.8.peg.97, 537973.8.peg.1312, 537973.8.peg.2174, 537973.8.peg.897